Glycine, serine and threonine metabolism in an organism or community that the file does not name
Subsystem of acAcidi_SEED_model (celawson87/reverseEcology), a genome-scale metabolic model of an organism or community that the file does not name. It holds 17 reactions and 30 genes.
The model file names no subsystems; reactions are grouped by the subsystem or pathway that their identifiers have in BiGG, VMH, KEGG or MetaCyc, so a group may be only a fragment of its pathway.

1. L-Homoserine:NADP+ oxidoreductase (rxn01302_c0), EC 1.1.1.3
   NADP + L-Homoserine <-> H+ + L-Aspartate4-semialdehyde + NADPH  (cytosol_0)
   Genes: kb|g.261674.CDS.1256

2. L-Homoserine:NAD+ oxidoreductase (rxn01301_c0), EC 1.1.1.3
   NAD + L-Homoserine <-> H+ + L-Aspartate4-semialdehyde + NADH  (cytosol_0)
   Genes: kb|g.261674.CDS.1256

3. L-Cystathionine Lysteine-lyase (deaminating) (rxn00742_c0), EC 4.4.1.1
   H2O + Cystathionine -> L-Cysteine + NH3 + 2-Oxobutyrate  (cytosol_0)
   Genes: kb|g.261674.CDS.2047

4. ATP:L-homoserine O-phosphotransferase (rxn01300_c0), EC 2.7.1.39
   ATP + L-Homoserine <-> O-Phospho-L-homoserine + ADP  (cytosol_0)
   Genes: kb|g.261674.CDS.746 or kb|g.261674.CDS.1120 or kb|g.261674.CDS.1105

5. O-Phospho-L-homoserine phospho-lyase (adding water) (rxn01069_c0), EC 4.2.99.2
   H2O + O-Phospho-L-homoserine -> L-Threonine + H+ + Phosphate  (cytosol_0)
   Genes: kb|g.261674.CDS.2569 or kb|g.261674.CDS.1255

6. L-Threonine acetaldehyde-lyase (rxn00541_c0), EC 4.1.2.5
   L-Threonine <-> Acetaldehyde + Glycine  (cytosol_0)
   Genes: kb|g.261674.CDS.2094 or kb|g.261674.CDS.1151 or kb|g.261674.CDS.4

7. glycine:lipoylprotein oxidoreductase (decarboxylating and (rxn06377_c0), EC 1.4.4.2
   H+ + Lipoylprotein + Glycine -> CO2 + S-Aminomethyldihydrolipoylprotein  (cytosol_0)
   Genes: kb|g.261674.CDS.1154 or kb|g.261674.CDS.2762

8. S-aminomethyldihydrolipoylprotein:(6S)-tetrahydrofolate (rxn06600_c0), EC 2.1.2.10
   Tetrahydrofolate + S-Aminomethyldihydrolipoylprotein -> NH3 + 5-10-Methylenetetrahydrofolate + Dihydrolipolprotein  (cytosol_0)
   Genes: (kb|g.261674.CDS.2755 or kb|g.261674.CDS.1161) and (kb|g.261674.CDS.2760 or kb|g.261674.CDS.1156)

9. 5,10-Methylenetetrahydrofolate:glycine hydroxymethyltransferase (rxn00692_c0), EC 2.1.2.1
   H2O + 5-10-Methylenetetrahydrofolate + Glycine <-> Tetrahydrofolate + L-Serine  (cytosol_0)
   Genes: kb|g.261674.CDS.1243

10. L-Serine hydro-lyase (adding indoleglycerol-phosphate) (rxn01964_c0), EC 4.2.1.20
   Indoleglycerol phosphate + L-Serine -> L-Tryptophan + Glyceraldehyde3-phosphate + H2O  (cytosol_0)
   Genes: (kb|g.261674.CDS.1841 or kb|g.261674.CDS.809) and (kb|g.261674.CDS.808 or kb|g.261674.CDS.1842)

11. dihydrolipoylprotein:NAD+ oxidoreductase (rxn06493_c0), EC 1.8.1.4
   NAD + Dihydrolipolprotein <-> H+ + NADH + Lipoylprotein  (cytosol_0)
   Genes: kb|g.261674.CDS.2302 or ((kb|g.261674.CDS.2755 or kb|g.261674.CDS.1161) and unknown genes or ((kb|g.261674.CDS.2755 or kb|g.261674.CDS.1161) and (kb|g.261674.CDS.1154 or kb|g.261674.CDS.2762))

12. ATP:L-aspartate 4-phosphotransferase (rxn00337_c0), EC 2.7.2.4
   H+ + ATP + L-Aspartate <-> 4-Phospho-L-aspartate + ADP  (cytosol_0)
   Genes: kb|g.261674.CDS.1471

13. L-Aspartate-4-semialdehyde:NADP+ oxidoreductase (phosphorylating) (rxn01643_c0), EC 1.2.1.11
   4-Phospho-L-aspartate + NADPH -> NADP + L-Aspartate4-semialdehyde + Phosphate  (cytosol_0)
   Genes: kb|g.261674.CDS.1473

14. ATP:(R)-glycerate 3-phosphotransferase (rxn01102_c0), EC 2.7.1.31
   ATP + Glycerate <-> 3-Phosphoglycerate + ADP  (cytosol_0)
   Genes: kb|g.261674.CDS.1017

15. 3-Phospho-D-glycerate:NAD+ 2-oxidoreductase (rxn01101_c0), EC 1.1.1.95
   NAD + 3-Phosphoglycerate <-> H+ + NADH + 3-Phosphonooxypyruvate  (cytosol_0)
   Genes: kb|g.261674.CDS.2462

16. L-O-Phosphoserine phosphohydrolase (rxn00420_c0), EC 3.1.3.3
   phosphoserine + H2O -> H+ + Phosphate + L-Serine  (cytosol_0)
   Genes: kb|g.261674.CDS.199 or kb|g.261674.CDS.522 or kb|g.261674.CDS.1187

17. choline dehydrogenase (rxn10770_c0), EC 1.1.1.1
   NAD + Choline <-> H+ + NADH + Betaine aldehyde  (cytosol_0)
   Genes: kb|g.261674.CDS.841

Genes: kb|g.261674.CDS.2094, kb|g.261674.CDS.1151, kb|g.261674.CDS.4, kb|g.261674.CDS.1256, kb|g.261674.CDS.2462, kb|g.261674.CDS.1154, kb|g.261674.CDS.2762, kb|g.261674.CDS.2569, kb|g.261674.CDS.1255, kb|g.261674.CDS.1841, kb|g.261674.CDS.809, kb|g.261674.CDS.808, kb|g.261674.CDS.1842, kb|g.261674.CDS.2047, kb|g.261674.CDS.746, kb|g.261674.CDS.1120, kb|g.261674.CDS.1105, kb|g.261674.CDS.1243, kb|g.261674.CDS.1471, kb|g.261674.CDS.2755, kb|g.261674.CDS.1161, kb|g.261674.CDS.2760, kb|g.261674.CDS.1156, kb|g.261674.CDS.1017, kb|g.261674.CDS.1473, kb|g.261674.CDS.2302, kb|g.261674.CDS.199, kb|g.261674.CDS.522, kb|g.261674.CDS.1187, kb|g.261674.CDS.841